AGORA2 Eubacterium rectale ERR1203958: Heme synthesis
Organism: Eubacterium rectale ERR1203958
7 reactions and 3 genes.

1. Ferrochelatase, Cytosol
   Fe2+ + Protoporphyrin -> 2 H+ + Protoheme  (cytosol)

2. glutamate-1-semialdehyde aminotransferase, EC 5.4.3.8
   L-Glutamate 1-semialdehyde <-> 5-Amino-4-oxopentanoate  (cytosol)

3. Porphobilinogen Synthase, EC 4.2.1.24
   2 5-Amino-4-oxopentanoate -> 2 H2O + H+ + Porphobilinogen  (cytosol)

4. Hydroxymethylbilane Synthase, EC 2.5.1.61, 4.3.1.8
   H2O + 4 Porphobilinogen -> Hydroxymethylbilane + 4 Ammonium  (cytosol)
   Genes: ERR1203958.contigs.RAST.CDS.1066

5. Uroporphyrinogen-Iii Synthase, EC 4.2.1.75
   Hydroxymethylbilane -> H2O + Uroporphyrinogen III  (cytosol)
   Genes: ERR1203958.contigs.RAST.CDS.1065

6. Uroporphyrinogen Decarboxylase (Uroporphyrinogen Iii), EC 4.1.1.37
   4 H+ + Uroporphyrinogen III -> 4 CO2 + Coproporphyrinogen III  (cytosol)

7. Coproporphyrinogen Oxidase (O2 Required), EC 1.3.3.3
   Coproporphyrinogen III + 2 H+ + O2 -> 2 CO2 + 2 H2O + Protoporphyrinogen IX  (cytosol)
   Genes: ERR1203958.contigs.RAST.CDS.564